Pathway: Alanine, aspartate and glutamate metabolism - Alteromonas sp. BL110
KEGG pathway alta00250
Organism: Alteromonas sp. BL110 (Prokaryotes > Bacteria > other Gammaproteobacteria > Alteromonas)
Genes are placed on KEGG's reference pathway by orthology. The organism may not use every step.
Only part of this genome's gene assignments is listed here.
Class: Metabolism > Amino acid metabolism

Reactions:
  L-Glutamine => Ammonia + L-Glutamate. L-Glutamine + H2O <=> L-Glutamate + Ammonia (R00256, EC 6.3.5.5). Catalysed by carbamoyl-phosphate synthase large subunit: D1814_00945.
  L-Glutamine => Carbamoyl phosphate. 2 ATP + L-Glutamine + HCO3- + H2O <=> 2 ADP + Orthophosphate + L-Glutamate + Carbamoyl phosphate (R00575, EC 6.3.5.5). Catalysed by carbamoyl-phosphate synthase large subunit: D1814_00945.
  L-Glutamine => D-Glucosamine 6-phosphate. L-Glutamine + D-Fructose 6-phosphate <=> L-Glutamate + D-Glucosamine 6-phosphate (R00768, EC 2.6.1.16). Catalysed by glutamine---fructose-6-phosphate transaminase (isomerizing): glmS (D1814_08535).
  (S)-1-Pyrroline-5-carboxylate <=> L-Glutamate. (S)-1-Pyrroline-5-carboxylate + NAD+ + 2 H2O <=> L-Glutamate + NADH + H+ (R00707, EC 1.2.1.88). Catalysed by RHH-type transcriptional regulator, proline utilization regulon repressor / proline dehydrogenase / delta 1-pyrroline-5-carboxylate dehydrogenase: putA (D1814_04805).
  (S)-1-Pyrroline-5-carboxylate <=> L-Glutamate. (S)-1-Pyrroline-5-carboxylate + NADP+ + 2 H2O <=> L-Glutamate + NADPH + H+ (R00708, EC 1.2.1.88). Catalysed by RHH-type transcriptional regulator, proline utilization regulon repressor / proline dehydrogenase / delta 1-pyrroline-5-carboxylate dehydrogenase: putA.
  Pyruvate => L-Alanine. L-Alanine + NAD+ + H2O <=> Pyruvate + Ammonia + NADH + H+ (R00396, EC 1.4.1.1). Catalysed by alanine dehydrogenase: ald (D1814_16725).
  L-Aspartate <=> L-Asparagine. ATP + L-Aspartate + L-Glutamine + H2O <=> AMP + Diphosphate + L-Asparagine + L-Glutamate (R00578, EC 6.3.5.4). Catalysed by asparagine synthase (glutamine-hydrolysing): D1814_01975.
